# Streptomycin biosynthesis - Limosilactobacillus fermentum CECT 5716
KEGG pathway lfr00521
Organism: Limosilactobacillus fermentum CECT 5716 (Prokaryotes > Bacteria > Bacilli > Limosilactobacillus)
Projected from a reference pathway through KEGG orthologs, so not all of it need apply to this organism.
Class: Metabolism > Biosynthesis of other secondary metabolites

dTDP-L-Rha biosynthesis, Glc-1P => dTDP-L-Rha (module M00793, partly present)
(1) D-Glucose 1-phosphate => dTDP-glucose. dTTP + D-Glucose 1-phosphate <=> Diphosphate + dTDP-glucose (R02328, EC 2.7.7.24). Catalysed by glucose-1-phosphate thymidylyltransferase: LC40_0076.
(2) dTDP-glucose => dTDP-4-oxo-6-deoxy-D-glucose. dTDP-glucose <=> dTDP-4-oxo-6-deoxy-D-glucose + H2O (R06513, EC 4.2.1.46). Catalysed by dTDP-glucose 4,6-dehydratase: LC40_0077, LC40_0895.
(3) dTDP-4-oxo-6-deoxy-D-glucose => dTDP-4-dehydro-beta-L-rhamnose. Reaction R06514. No gene is listed for this step.
(4) dTDP-4-dehydro-beta-L-rhamnose => dTDP-L-rhamnose. dTDP-L-rhamnose + NADP+ <=> dTDP-4-dehydro-beta-L-rhamnose + NADPH + H+ (R02777, EC 1.1.1.133). Catalysed by dTDP-4-dehydrorhamnose reductase: LC40_0078.

Further reactions
* D-Glucose 1-phosphate <=> D-Glucose 6-phosphate (R08639, EC 5.4.2.2). Catalysed by phosphoglucomutase: LC40_0247.
* D-Glucose => D-Glucose 6-phosphate. ATP + D-Glucose <=> ADP + D-Glucose 6-phosphate (R00299, EC 2.7.1.2). Catalysed by glucokinase: LC40_0825.
